AGORA2 Lactobacillus parabuchneri DSM 5707 NBRC 107865: Citric acid cycle
Organism: Lactobacillus parabuchneri DSM 5707 NBRC 107865
5 reactions and 2 genes.
Reactions are grouped by the subsystem they have in other AGORA2 strains.

reaction | equation | compartment | EC | gene rule | PMID
fumarate reductase | Fumarate + Menaquinol 8 -> Menaquinone 8 + Succinate | cytoplasm | 1.3.99.1 | - | -
fumarate reductase | 2-Demethylmenaquinol 8 + Fumarate -> 2-Demethylmenaquinone 8 + Succinate | cytoplasm | 1.3.99.1 | - | -
fumarate reductase | Fumarate + Ubiquinol-8 -> Ubiquinone-8 + Succinate | cytoplasm | 1.3.99.1 | - | -
Fumarase | Fumarate + H2O <-> L-malate | cytoplasm | 4.2.1.2 | FC51_RS03015 | -
malic enzyme (NAD) | L-malate + NAD+ -> CO2 + NADH + Pyruvate | cytoplasm | 1.1.1.38 | FC51_RS03010 | -